Organism: Rattus norvegicus
Category: Metabolite Pathway / Metabolic

## Description
A triglyceride (TG, triacylglycerol, TAG, or triacylglyceride) is an ester derived from glycerol and three fatty acids. Triglycerides are the main constituents of body fat in humans and other animals, as well as vegetable fat. They are also present in the blood to enable the bidirectional transference of adipose fat and blood glucose from the liver, and are a major component of human skin oils (Wikipedia). De novo biosynthesis of triglycerides is also known as the phosphatidic acid pathway, and it is mainly associated with the liver and adipose tissue. All membrane-localized enzymes are coloured dark green in the image. First, dihydroxyacetone phosphate (or glycerone phosphate) from glycolysis is used by the cytosolic enzyme glycerol-3-phosphate dehydrogenase [NAD(+)] to synthesize sn-glycerol 3-phosphate. Second, the mitochondrial outer membrane enzyme glycerol-3-phosphate acyltransferase esterifies an acyl-group to the sn-1 position of sn-glycerol 3-phosphate to form 1-acyl-sn-glycerol 3-phosphate (lysophosphatidic acid or LPA). The next three steps are localized to the endoplasmic reticulum membrane. The enzyme 1-acyl-sn-glycerol-3-phosphate acyltransferase converts LPA into phosphatidic acid (1,2-diacyl-sn-glycerol 3-phosphate) by esterifying an acyl-group to the sn-2 position of the glycerol backbone. Next, magnesium-dependent phosphatidate phosphatase catalyzes the conversion of phosphatidic acid into diacylglycerol. Last, the enzyme diacylglycerol O-acyltransferase synthesizes triacylglycerol from diacylglycerol and a fatty acyl-CoA.

## Proteins
Glycerol-3-phosphate dehydrogenase [NAD(+)] (Gpd1l, D3ZAP9); Glycerol-3-phosphate acyltransferase 2, mitochondrial (Gpat2, D3ZI76); 1-acylglycerol-3-phosphate O-acyltransferase 1; Lipin 2; Diacylglycerol O-acyltransferase 1 (Dgat1, Q9ERM3)

## Metabolites
Coenzyme A; DG(20:3(5Z,8Z,11Z)/20:3(8Z,11Z,14Z)/0:0); Dihomo-gamma-Linolenoyl-CoA; Dihydroxyacetone phosphate; Eicosapentaenoyl-CoA; Glycerol 3-phosphate; Hydrogen Ion; LPA(20:3(5Z,8Z,11Z)/0:0); Meadoyl-CoA; NAD; NADH; PA(20:3(5Z,8Z,11Z)/20:3(8Z,11Z,14Z)); Phosphate; TG(20:3(5Z,8Z,11Z)/20:3(8Z,11Z,14Z)/20:5(5Z,8Z,11Z,14Z,17Z)); Water

## Steps
1. NADH + Dihydroxyacetone phosphate + Hydrogen Ion => NAD + Glycerol 3-phosphate; enzyme: Glycerol-3-phosphate dehydrogenase [NAD(+)], cytoplasmic (Gpd1l)
2. Meadoyl-CoA + Glycerol 3-phosphate => Coenzyme A + LPA(20:3(5Z,8Z,11Z)/0:0); enzyme: Glycerol-3-phosphate acyltransferase 2, mitochondrial (Gpat2)
3. Transport: LPA(20:3(5Z,8Z,11Z)/0:0) [Mitochondrial Outer Membrane] => LPA(20:3(5Z,8Z,11Z)/0:0) [Endoplasmic Reticulum Membrane]
4. Dihomo-gamma-Linolenoyl-CoA + LPA(20:3(5Z,8Z,11Z)/0:0) => Coenzyme A + PA(20:3(5Z,8Z,11Z)/20:3(8Z,11Z,14Z)); enzyme: 1-acylglycerol-3-phosphate O-acyltransferase 1
5. Water + PA(20:3(5Z,8Z,11Z)/20:3(8Z,11Z,14Z)) => DG(20:3(5Z,8Z,11Z)/20:3(8Z,11Z,14Z)/0:0) + Phosphate; enzyme: Lipin 2
6. DG(20:3(5Z,8Z,11Z)/20:3(8Z,11Z,14Z)/0:0) + Eicosapentaenoyl-CoA => Coenzyme A + TG(20:3(5Z,8Z,11Z)/20:3(8Z,11Z,14Z)/20:5(5Z,8Z,11Z,14Z,17Z)); enzyme: Diacylglycerol O-acyltransferase (Dgat1)

## Linked pathways
Glycolysis via Dihydroxyacetone phosphate

## References
PMID 15057822, PMID 22673903

Pathway: De Novo Triacylglycerol Biosynthesis TG(20:3(5Z,8Z,11Z)/20:3(8Z,11Z,14Z)/20:5(5Z,8Z,11Z,14Z,17Z)) (SMP0091882, PW092903)